Carbon fixation pathways in prokaryotes in Bifidobacterium animalis subsp. lactis (strain DSM 10140 / JCM 10602 / LMG 18314)
Subsystem of Path2Models BMID000000141294, a genome-scale metabolic model of Bifidobacterium animalis subsp. lactis (strain DSM 10140 / JCM 10602 / LMG 18314). It holds 18 reactions and 19 genes.
The model assigns no subsystems; reactions are grouped by the KEGG pathway of their KEGG reaction, so a group may be only a fragment of its pathway. Arrows are two-way because the pipeline did not curate directions.

- ADP + phosphate + succinyl-CoA(5-) ⇌ CoA + succinate(2-) + ATP in the intracellular. Succinate:CoA ligase (ADP-forming) (EC 6.2.1.4, 6.2.1.5), encoded by sucD [Balat_0816] or sucC [Balat_0817].
- H(+) + succinate(2-) + FAD ⇌ H(+) + FADH2 + fumarate(2-) in the intracellular. Succinate:(acceptor) oxidoreductase (EC 1.3.5.1, 1.3.99.1), encoded by BALAT_RS05275 [Balat_1068] or BALAT_RS05280 [Balat_1069].
- succinyl-CoA(5-) + (S)-malate ⇌ (S)-malyl-CoA + succinate(2-) in the intracellular. succinyl-CoA:malate CoA-transferase (EC 2.8.3.-), encoded by sucD [Balat_0816] or sucC [Balat_0817].
- H2O + cis-aconitate(3-) ⇌ isocitrate(3-) in the intracellular. isocitrate hydro-lyase (cis-aconitate-forming) (EC 4.2.1.3), encoded by acnA [Balat_1134].
- CO(2) + 2-oxoglutarate + NADPH ⇌ NADP(+) + isocitrate(3-) in the intracellular. Isocitrate:NADP+ oxidoreductase (decarboxylating) (EC 1.1.1.42), encoded by BALAT_RS03790 [Balat_0768].
- (6R)-5,10-methylenetetrahydrofolate + NADP(+) ⇌ (6R)-5,10-methenyltetrahydrofolate + NADPH in the intracellular. 5,10-methylenetetrahydrofolate:NADP+ oxidoreductase (EC 1.5.1.5), encoded by BALAT_RS04885 [Balat_0989].
- H2O + (6R)-5,10-methenyltetrahydrofolate ⇌ H(+) + 10-formyltetrahydrofolate(2-) in the intracellular. 5,10-Methenyltetrahydrofolate 5-hydrolase (decyclizing) (EC 3.5.4.9, 6.3.4.3), encoded by BALAT_RS04885 [Balat_0989].
- ATP + formate + (6S)-5,6,7,8-tetrahydrofolate ⇌ 10-formyltetrahydrofolate(2-) + ADP + phosphate in the intracellular. Formate:tetrahydrofolate ligase (ADP-forming) (EC 3.5.4.9, 6.3.4.3), encoded by BALAT_RS01135 [Balat_0228] or purT [Balat_0612] or purH [Balat_0814].
- H2O + cis-aconitate(3-) ⇌ citrate in the intracellular. citrate hydro-lyase (cis-aconitate-forming) (EC 4.2.1.3, 4.2.1.4), encoded by acnA [Balat_1134].
- CoA + citrate + ATP ⇌ acetyl-CoA(4-) + oxaloacetate + ADP + phosphate in the intracellular. acetyl-CoA:oxaloacetate C-acetyltransferase [(pro-S)-carboxymethyl-forming, ADP-phosphorylating] (EC 2.3.3.8, 4.1.3.6), encoded by BALAT_RS02680 [Balat_0538].
- CoA + acetyl phosphate(2-) ⇌ acetyl-CoA(4-) + phosphate in the intracellular. acetyl-CoA:phosphate acetyltransferase (EC 2.3.1.8), encoded by pta [Balat_0972].
- H(+) + malonyl-CoA(5-) + ADP + phosphate ⇌ acetyl-CoA(4-) + ATP + bicarbonate in the intracellular. Acetyl-CoA:carbon-dioxide ligase (ADP-forming) (EC 6.4.1.2), encoded by BALAT_RS01570 [Balat_0315].
- H(+) + CO(2) + reduced ferredoxin + acetyl-CoA(4-) ⇌ CoA + oxidized ferredoxin + pyruvate in the intracellular. pyruvate:ferredoxin 2-oxidoreductase (CoA-acetylating) (EC 1.2.7.-, 1.2.7.1), encoded by BALAT_RS03465 [Balat_0700] or pflB [Balat_1083].
- 2 H(+) + CO(2) + 2 reduced ferredoxin + succinyl-CoA(5-) ⇌ CoA + 2 oxidized ferredoxin + 2-oxoglutarate in the intracellular. 2-oxoglutarate:ferredoxin oxidoreductase (decarboxylating) (EC 1.2.7.3), encoded by BALAT_RS03465 [Balat_0700].
- H2O + pyruvate + ATP ⇌ 2 H(+) + AMP + phosphoenolpyruvate + phosphate in the intracellular. ATP:pyruvate,water phosphotransferase (EC 2.7.9.2), encoded by pyk [Balat_0984].
- H(+) + oxaloacetate + phosphate ⇌ CO(2) + H2O + phosphoenolpyruvate in the intracellular. phosphate:oxaloacetate carboxy-lyase (adding phosphate;phosphoenolpyruvate-forming) (EC 4.1.1.31), encoded by BALAT_RS00345 [Balat_0070].
- acetyl phosphate(2-) + ADP ⇌ acetate + ATP in the intracellular. ATP:acetate phosphotransferase (EC 2.7.2.1, 2.7.2.15), encoded by BALAT_RS04805 [Balat_0973].
- H(+) + NADH(2-) + (6R)-5,10-methylenetetrahydrofolate ⇌ 5-methyltetrahydrofolate(2-) + NAD(+) in the intracellular. 5-methyltetrahydrofolate:NAD+ oxidoreductase (EC 1.5.1.20), encoded by metF [Balat_0883].